Valine, leucine, and isoleucine metabolism in Bifidobacterium animalis subsp lactis HN019
Subsystem of AGORA2 Bifidobacterium animalis subsp lactis HN019, a genome-scale metabolic model of Bifidobacterium animalis subsp lactis HN019, version 2.01. It holds 23 reactions and 16 genes.

- (R)-2,3-Dihydroxy-3-methylbutanoate -> 3-methyl-2-oxobutanoate + H2O in the cytosol. dihydroxy-acid dehydratase (2,3-dihydroxy-3-methylbutanoate) (EC 4.2.1.9), encoded by 486409.3.1271.peg.
- 3-Carboxy-3-hydroxy-4-methylpentanoate + CoA + H+ <-> 3-methyl-2-oxobutanoate + Acetyl-CoA + H2O in the cytosol. 3-methyl-2-oxobutanoate synthase (EC 2.3.3.13, 4.1.3.12), encoded by 486409.3.1009.peg.
- 2-Oxoglutarate + L-valine <-> 3-methyl-2-oxobutanoate + L-glutamate in the cytosol. Valine Transaminase (EC 2.6.1.42, 2.6.1.6), encoded by 486409.3.231_18.peg.
- Pyruvate + L-valine <-> 3-methyl-2-oxobutanoate + L-alanine in the cytosol. Valine-pyruvate aminotransferase, reversible (EC 2.6.1.66), encoded by 486409.3.770.peg.
- 2-Oxoglutarate + L-isoleucine <-> 3-methyl-2-oxopentanoate + L-glutamate in the cytosol. Isoleucine Transaminase (EC 2.6.1.42), encoded by 486409.3.231_18.peg.
- 3-methyl-2-oxopentanoate + CoA + NAD+ -> 2-methylbutanoyl-CoA(4-) + CO2 + NADH in the cytosol. 2-oxoisovalerate dehydrogenase (acylating; 3-methyl-2-oxopentanoate) (EC 1.2.1.25), no gene assigned.
- 2-Oxoglutarate + L-leucine <-> 4-methyl-2-oxopentanoate + L-glutamate in the cytosol. Leucine Transaminase (EC 2.6.1.42, 2.6.1.6, 2.6.1.67), encoded by 486409.3.231_18.peg.
- 4-methyl-2-oxopentanoate + CoA + NAD+ <-> CO2 + Isovaleryl-CoA + NADH in the cytosol. 2-oxoisovalerate dehydrogenase (acylating; 4-methyl-2-oxopentaoate) (EC 1.2.1.25), no gene assigned.
- D-erythro-3-Methylmalate + NAD+ -> 2-Oxobutanoate + CO2 + NADH in the cytosol. (2R,3S)-3-methylmalate:NAD+ oxidoreductase, encoded by 486409.3.813.peg.
- 2-Oxobutanoate + Hydroxy ethyl Thiamin diphosphate <-> (S)-2-Aceto-2-hydroxybutanoate + Thiamine diphosphate in the cytosol. (S)-2-Aceto-2-hydroxybutanoate pyruvate-lyase (carboxylating) (EC 2.2.1.6), encoded by 486409.3.501_7.peg or 486409.3.502_6.peg.
- (S)-2-Aceto-2-hydroxybutanoate <-> (R)-3-Hydroxy-3-methyl-2-oxopentanoate in the cytosol. (S)-2-Aceto-2-hydroxybutanoate isomerase (EC 1.1.1.86, 5.4.99.3), encoded by (BIFLAC_RS04730 or WP_004218445.1) or (WP_004218445.1 or BIFLAC_RS04730).
- (R)-2,3-Dihydroxy-3-methylpentanoate + NADP+ <-> (R)-3-Hydroxy-3-methyl-2-oxopentanoate + H+ + NADPH in the cytosol. (R)-2,3-Dihydroxy-3-methylpentanoate:NADP+ oxidoreductase (EC 1.1.1.86), encoded by (BIFLAC_RS04730 or WP_004218445.1) or (BIFLAC_RS04730 or WP_004218445.1).
- (S)-2-Aceto-2-hydroxybutanoate + H+ + NADPH <-> (R)-2,3-Dihydroxy-3-methylpentanoate + NADP+ in the cytosol. ketol-acid reductoisomerase (2-Acetolactate) (EC 1.1.1.86), encoded by 486409.3.936.peg.
- (R)-2,3-Dihydroxy-3-methylpentanoate -> 3-methyl-2-oxopentanoate + H2O in the cytosol. Dihydroxy-acid dehydratase (2,3-dihydroxy-3-methylpentanoate) (EC 4.2.1.9), encoded by 486409.3.1271.peg.
- H+ + Pyruvate + Thiamine diphosphate -> CO2 + Hydroxy ethyl Thiamin diphosphate in the cytosol. pyruvatethiamin diphosphate acetaldehydetransferase (EC 2.2.1.6), encoded by (WP_004268377.1 or BIFLAC_RS02540) and (BIFLAC_RS02545 or WP_014482615.1).
- (S)-2-Acetolactate + Thiamine diphosphate <-> Hydroxy ethyl Thiamin diphosphate + Pyruvate in the cytosol. 2-Acetolactate pyruvate-lyase (carboxylating) (EC 2.2.1.6), encoded by 486409.3.501_7.peg or 486409.3.502_6.peg.
- 3-Carboxy-2-hydroxy-4-methylpentanoate + NAD+ <-> 3-Carboxy-4-methyl-2-oxopentanoate + H+ + NADH in the cytosol. 3-isopropylmalate dehydrogenase (EC 1.1.1.85), encoded by 486409.3.813.peg.
- 3-Carboxy-4-methyl-2-oxopentanoate + H+ -> 4-methyl-2-oxopentanoate + CO2 in the cytosol. 2-Oxo-4-methyl-3-carboxypentanoate decarboxylation (EC 1.1.1.85), no gene assigned.
- 3-Carboxy-2-hydroxy-4-methylpentanoate <-> 2-Isopropylmaleate + H2O in the cytosol. 3-isopropylmalate dehydratase (EC 4.2.1.33), encoded by 486409.3.463_15.peg or 486409.3.464_16.peg.
- 2-Isopropylmaleate + H2O <-> 3-Carboxy-3-hydroxy-4-methylpentanoate in the cytosol. 2-isopropylmalate hydratase (EC 4.2.1.33), encoded by 486409.3.463_15.peg or 486409.3.464_16.peg.
- (R)-2,3-Dihydroxy-3-methylbutanoate + NADP+ <-> (S)-2-Acetolactate + H+ + NADPH in the cytosol. ketol-acid reductoisomerase (2,3-dihydroxy-3-methylbutanoate) (EC 1.1.1.86), encoded by 486409.3.936.peg.
- (S)-2-Acetolactate <-> 2-Oxo-3-hydroxyisovalerate in the cytosol. (S)-2-Acetolactate isomerase (EC 5.4.99.3, 1.1.1.86), encoded by 486409.3.936.peg.
- (R)-2,3-Dihydroxy-3-methylbutanoate + NADP+ <-> 2-Oxo-3-hydroxyisovalerate + H+ + NADPH in the cytosol. ketol-acid reductoisomerase (2,3-dihydroxy-3-methylbutanoate) (EC 1.1.1.86), encoded by 486409.3.936.peg.